A KEGG organism pathway
Organism: Enterococcus gallinarum (Prokaryotes > Bacteria > Bacilli > Enterococcus) (part 2 of 5)
Projected from a reference pathway through KEGG orthologs, so not all of it need apply to this organism.

Reaction sequence 14
3) D-Mannonate <=> 2-Dehydro-3-deoxy-D-gluconate. D-Mannonate <=> 2-Dehydro-3-deoxy-D-gluconate + H2O (R05606, EC 4.2.1.8). Catalysed by mannonate dehydratase: uxuA (AL523_01160), uxuA (AL523_01445); mannonate dehydratase: AL523_01140.
4) 2-Dehydro-3-deoxy-D-gluconate <=> 2-Dehydro-3-deoxy-6-phospho-D-gluconate. ATP + 2-Dehydro-3-deoxy-D-gluconate <=> ADP + 2-Dehydro-3-deoxy-6-phospho-D-gluconate (R01541, EC 2.7.1.45). Catalysed by 2-dehydro-3-deoxygluconokinase: AL523_11645, AL523_15540.
5) 2-Dehydro-3-deoxy-6-phospho-D-gluconate <=> Pyruvate + D-Glyceraldehyde 3-phosphate. 2-Dehydro-3-deoxy-6-phospho-D-gluconate <=> D-Glyceraldehyde 3-phosphate + Pyruvate (R05605, EC 4.1.2.14). Catalysed by 2-dehydro-3-deoxyphosphogluconate aldolase / (4S)-4-hydroxy-2-oxoglutarate aldolase: AL523_01440, AL523_11640, AL523_14005.

Reaction sequence 15
1) beta-D-Glucose 6-phosphate <=> D-Glucono-1,5-lactone 6-phosphate. beta-D-Glucose 6-phosphate + NADP+ <=> D-Glucono-1,5-lactone 6-phosphate + NADPH + H+ (R02736, EC 1.1.1.363, 1.1.1.49). Catalysed by glucose-6-phosphate 1-dehydrogenase: AL523_09485. Alternatively: beta-D-Glucose 6-phosphate + NAD+ <=> D-Glucono-1,5-lactone 6-phosphate + NADH + H+ (R10907, EC 1.1.1.363). Catalysed by glucose-6-phosphate 1-dehydrogenase: AL523_09485.
2) D-Glucono-1,5-lactone 6-phosphate <=> 6-Phospho-D-gluconate. D-Glucono-1,5-lactone 6-phosphate + H2O <=> 6-Phospho-D-gluconate (R02035, EC 3.1.1.31). Catalysed by 6-phosphogluconolactonase: AL523_02490.
3) 6-Phospho-D-gluconate <=> D-Ribulose 5-phosphate. 6-Phospho-D-gluconate + NADP+ <=> D-Ribulose 5-phosphate + CO2 + NADPH + H+ (R01528, EC 1.1.1.44). Catalysed by 6-phosphogluconate dehydrogenase: gnd (AL523_01485), AL523_09935. Alternatively: 6-Phospho-D-gluconate + NAD+ <=> D-Ribulose 5-phosphate + CO2 + NADH + H+ (R10221, EC 1.1.1.343). Catalysed by 6-phosphogluconate dehydrogenase: gnd, AL523_09935.

Reaction sequence 16
1) Ascorbate <=> L-Ascorbate 6-phosphate. Protein N(pi)-phospho-L-histidine + Ascorbate <=> Protein histidine + L-Ascorbate 6-phosphate (R07671, EC 2.7.1.194). Catalysed by ascorbate PTS system EIIA or EIIAB component: AL523_07795, AL523_08635; ascorbate PTS system EIIB component: AL523_05865, AL523_07800, AL523_08640, AL523_16945, AL523_17125; ascorbate PTS system EIIC component: AL523_05860, AL523_07805, AL523_08645, AL523_16940, AL523_17120.
2) L-Ascorbate 6-phosphate <=> 3-Dehydro-L-gulonate 6-phosphate. L-Ascorbate 6-phosphate + H2O <=> 3-Dehydro-L-gulonate 6-phosphate (R07677, EC 3.1.1.-). Catalysed by L-ascorbate 6-phosphate lactonase: AL523_05850.
3) 3-Dehydro-L-gulonate 6-phosphate <=> L-Xylulose 5-phosphate. 3-Dehydro-L-gulonate 6-phosphate + H+ <=> L-Xylulose 5-phosphate + CO2 (R07125, EC 4.1.1.85). Catalysed by 3-dehydro-L-gulonate-6-phosphate decarboxylase: ulaD (AL523_05870).
4) L-Xylulose 5-phosphate <=> L-Ribulose 5-phosphate. L-Ribulose 5-phosphate <=> L-Xylulose 5-phosphate (R03244, EC 5.1.3.22). Catalysed by L-ribulose-5-phosphate 3-epimerase: AL523_05875.
5) L-Ribulose 5-phosphate <=> D-Xylulose 5-phosphate (R05850, EC 5.1.3.4). Catalysed by L-ribulose-5-phosphate 4-epimerase: araD (AL523_05880), araD (AL523_07280).

Reaction sequence 17
1) D-Galacturonate <=> D-Tagaturonate (R01983, EC 5.3.1.12). Catalysed by glucuronate isomerase: AL523_01155, AL523_11665.
2) D-Tagaturonate <=> D-Altronate. D-Altronate + NAD+ <=> D-Tagaturonate + NADH + H+ (R02555, EC 1.1.1.58). Catalysed by tagaturonate reductase: AL523_11675.
3) D-Altronate <=> 2-Dehydro-3-deoxy-D-gluconate. D-Altronate <=> 2-Dehydro-3-deoxy-D-gluconate + H2O (R01540, EC 4.2.1.7). Catalysed by altronate hydrolase: AL523_11670.
4) 2-Dehydro-3-deoxy-D-gluconate <=> 2-Dehydro-3-deoxy-6-phospho-D-gluconate. Reaction R01541 (AL523_11645, AL523_15540), as in step 4 of reaction sequence 14.
5) 2-Dehydro-3-deoxy-6-phospho-D-gluconate <=> Pyruvate + D-Glyceraldehyde 3-phosphate. Reaction R05605 (AL523_01440, AL523_11640, AL523_14005), as in step 5 of reaction sequence 14.

Reaction sequence 18
1) Tetrahydrofolate <=> 5,10-Methylenetetrahydrofolate. 5,10-Methylenetetrahydrofolate + Glycine + H2O <=> Tetrahydrofolate + L-Serine (R00945, EC 2.1.2.1). Catalysed by glycine hydroxymethyltransferase: glyA (AL523_02815).
2) 5,10-Methylenetetrahydrofolate <=> 5,10-Methenyltetrahydrofolate. 5,10-Methylenetetrahydrofolate + NADP+ <=> 5,10-Methenyltetrahydrofolate + NADPH (R01220, EC 1.5.1.5). Catalysed by methylenetetrahydrofolate dehydrogenase (NADP+) / methenyltetrahydrofolate cyclohydrolase: AL523_15235.
3) 5,10-Methenyltetrahydrofolate <=> 10-Formyltetrahydrofolate. 5,10-Methenyltetrahydrofolate + H2O <=> 10-Formyltetrahydrofolate + H+ (R01655, EC 3.5.4.9). Catalysed by methylenetetrahydrofolate dehydrogenase (NADP+) / methenyltetrahydrofolate cyclohydrolase: AL523_15235.
4) 10-Formyltetrahydrofolate <=> Tetrahydrofolate. Tetrahydrofolate + Formate + ATP <=> ADP + Orthophosphate + 10-Formyltetrahydrofolate (R00943, EC 6.3.4.3). Catalysed by formate--tetrahydrofolate ligase: AL523_13475.

Reaction sequence 19
1) Pantothenate <=> D-4'-Phosphopantothenate. ATP + Pantothenate <=> ADP + D-4'-Phosphopantothenate (R03018, EC 2.7.1.33). Catalysed by type I pantothenate kinase: AL523_06265.
2) D-4'-Phosphopantothenate <=> (R)-4'-Phosphopantothenoyl-L-cysteine. CTP + D-4'-Phosphopantothenate + L-Cysteine <=> CMP + Diphosphate + (R)-4'-Phosphopantothenoyl-L-cysteine (R04231, EC 6.3.2.5). Catalysed by phosphopantothenate---cysteine ligase (CTP): coaB (AL523_00970).
3) (R)-4'-Phosphopantothenoyl-L-cysteine <=> Pantetheine 4'-phosphate. (R)-4'-Phosphopantothenoyl-L-cysteine <=> Pantetheine 4'-phosphate + CO2 (R03269, EC 4.1.1.36). Catalysed by phosphopantothenoylcysteine decarboxylase: coaC (AL523_00975).
4) Pantetheine 4'-phosphate <=> Dephospho-CoA. ATP + Pantetheine 4'-phosphate <=> Diphosphate + Dephospho-CoA (R03035, EC 2.7.7.3). Catalysed by pantetheine-phosphate adenylyltransferase: coaD (AL523_14210).
5) Dephospho-CoA <=> CoA. ATP + Dephospho-CoA <=> ADP + CoA (R00130, EC 2.7.1.24). Catalysed by dephospho-CoA kinase: AL523_14150.

Reaction sequence 20
1) D-Galactose <=> alpha-D-Galactose (R10619, EC 5.1.3.3). Catalysed by aldose 1-epimerase: AL523_09525.
2) alpha-D-Galactose <=> alpha-D-Galactose 1-phosphate. ATP + alpha-D-Galactose <=> ADP + alpha-D-Galactose 1-phosphate (R01092, EC 2.7.1.6). Catalysed by galactokinase: AL523_10405.
3) alpha-D-Galactose 1-phosphate + UDP-glucose <=> UDP-alpha-D-galactose + D-Glucose 1-phosphate. UDP-glucose + alpha-D-Galactose 1-phosphate <=> D-Glucose 1-phosphate + UDP-alpha-D-galactose (R00955, EC 2.7.7.12). Catalysed by UDPglucose--hexose-1-phosphate uridylyltransferase: galT (AL523_10415).
4) UDP-alpha-D-galactose <=> UDP-glucose. UDP-glucose <=> UDP-alpha-D-galactose (R00291, EC 5.1.3.2). Catalysed by UDP-glucose 4-epimerase: galE (AL523_10410).

Reaction sequence 21
1) 3-Methyl-2-oxobutanoic acid + Acetyl-CoA <=> alpha-Isopropylmalate. alpha-Isopropylmalate + CoA <=> Acetyl-CoA + 3-Methyl-2-oxobutanoic acid + H2O (R01213, EC 2.3.3.13). Catalysed by 2-isopropylmalate synthase: AL523_15360.
2) alpha-Isopropylmalate => (2R,3S)-3-Isopropylmalate. alpha-Isopropylmalate <=> 2-Isopropylmaleate + H2O (R03968, EC 4.2.1.33). Catalysed by 3-isopropylmalate/(R)-2-methylmalate dehydratase large subunit: leuC (AL523_15350); 3-isopropylmalate/(R)-2-methylmalate dehydratase small subunit: leuD (AL523_15345). Then: (2R,3S)-3-Isopropylmalate <=> 2-Isopropylmaleate + H2O (R04001, EC 4.2.1.33). Catalysed by 3-isopropylmalate/(R)-2-methylmalate dehydratase large subunit: leuC; 3-isopropylmalate/(R)-2-methylmalate dehydratase small subunit: leuD.
3) (2R,3S)-3-Isopropylmalate <=> 4-Methyl-2-oxopentanoate. (2R,3S)-3-Isopropylmalate + NAD+ <=> (2S)-2-Isopropyl-3-oxosuccinate + NADH + H+ (R04426, EC 1.1.1.85). Catalysed by 3-isopropylmalate dehydrogenase: leuB (AL523_15355). Then: 4-Methyl-2-oxopentanoate + CO2 <=> (2S)-2-Isopropyl-3-oxosuccinate (R01652). Non-enzymatic.

Reaction sequence 22 (genes listed for only part of it)
1) Acetyl-CoA <=> Malonyl-CoA. ATP + Acetyl-CoA + HCO3- <=> ADP + Orthophosphate + Malonyl-CoA (R00742, EC 6.4.1.2). Catalysed by acetyl-CoA carboxylase, biotin carboxylase subunit: AL523_14665; acetyl-CoA carboxylase carboxyl transferase subunit alpha: AL523_14655; acetyl-CoA carboxylase carboxyl transferase subunit beta: AL523_14660; acetyl-CoA carboxylase biotin carboxyl carrier protein: accB (AL523_14675).
2) Malonyl-CoA <=> Malonyl-[acyl-carrier protein]. Malonyl-CoA + Acyl-carrier protein <=> CoA + Malonyl-[acyl-carrier protein] (R01626, EC 2.3.1.39). Catalysed by [acyl-carrier-protein] S-malonyltransferase: fabD (AL523_14690).
3) From the substrate of step 1: Acetyl-CoA <=> Acetyl-[acyl-carrier protein]. Reaction R01624. No gene is listed for this step.
4) Acetyl-[acyl-carrier protein] + Malonyl-[acyl-carrier protein] <=> Acetoacetyl-[acp]. Reaction R04355 (fabF), as in step 1 of reaction sequence 1.
* Alternative to steps 3-4: Acetyl-CoA + Malonyl-[acyl-carrier protein] <=> Acetoacetyl-[acp]. Acetyl-CoA + Malonyl-[acyl-carrier protein] <=> Acetoacetyl-[acp] + CoA + CO2 (R10707, EC 2.3.1.180). Catalysed by 3-oxoacyl-[acyl-carrier-protein] synthase III: AL523_14700.

Reaction sequence 23
1) Pyruvate + Thiamin diphosphate => 2-(alpha-Hydroxyethyl)thiamine diphosphate. Pyruvate + Thiamin diphosphate <=> 2-(alpha-Hydroxyethyl)thiamine diphosphate + CO2 (R00014, EC 1.2.4.1, 2.2.1.6). Catalysed by pyruvate dehydrogenase E1 component subunit alpha: pdhA (AL523_11965); pyruvate dehydrogenase E1 component subunit beta: AL523_11970; acetolactate synthase I/II/III large subunit: AL523_05965, ilvB; acetolactate synthase I/III small subunit: AL523_18165.
2) 2-(alpha-Hydroxyethyl)thiamine diphosphate + Enzyme N6-(lipoyl)lysine <=> [Dihydrolipoyllysine-residue acetyltransferase] S-acetyldihydrolipoyllysine + Thiamin diphosphate (R03270, EC 1.2.4.1). Catalysed by pyruvate dehydrogenase E1 component subunit alpha: pdhA; pyruvate dehydrogenase E1 component subunit beta: AL523_11970.
3) [Dihydrolipoyllysine-residue acetyltransferase] S-acetyldihydrolipoyllysine => Acetyl-CoA + Enzyme N6-(dihydrolipoyl)lysine. Acetyl-CoA + Enzyme N6-(dihydrolipoyl)lysine <=> CoA + [Dihydrolipoyllysine-residue acetyltransferase] S-acetyldihydrolipoyllysine (R02569, EC 2.3.1.12). Catalysed by pyruvate dehydrogenase E2 component (dihydrolipoyllysine-residue acetyltransferase): AL523_11975.
* Alternative to steps 1-3: Pyruvate <=> Acetyl-CoA. Pyruvate + CoA + NAD+ <=> Acetyl-CoA + CO2 + NADH + H+ (R00209, EC 1.2.1.104). Catalysed by pyruvate dehydrogenase E1 component subunit alpha: pdhA; pyruvate dehydrogenase E1 component subunit beta: AL523_11970; dihydrolipoyl dehydrogenase: lpdA (AL523_11980); pyruvate dehydrogenase E2 component (dihydrolipoyllysine-residue acetyltransferase): AL523_11975. Alternatively: 2 Reduced ferredoxin + Acetyl-CoA + CO2 + 2 H+ <=> 2 Oxidized ferredoxin + Pyruvate + CoA (R01196, EC 1.2.7.1). Catalysed by pyruvate-ferredoxin/flavodoxin oxidoreductase: nifJ (AL523_14370). Alternatively: Pyruvate + CoA + Oxidized flavodoxin <=> Acetyl-CoA + CO2 + Reduced flavodoxin (R10866, EC 1.2.8.1). Catalysed by pyruvate-ferredoxin/flavodoxin oxidoreductase: nifJ.
4) Enzyme N6-(dihydrolipoyl)lysine <=> Enzyme N6-(lipoyl)lysine. Enzyme N6-(dihydrolipoyl)lysine + NAD+ <=> Enzyme N6-(lipoyl)lysine + NADH + H+ (R07618, EC 1.8.1.4). Catalysed by dihydrolipoyl dehydrogenase: lpdA.

Reaction sequence 24
1) D-Glucose 1-phosphate <=> dTDP-glucose. dTTP + D-Glucose 1-phosphate <=> Diphosphate + dTDP-glucose (R02328, EC 2.7.7.24). Catalysed by glucose-1-phosphate thymidylyltransferase: rfbA (AL523_10675).
2) dTDP-glucose <=> dTDP-4-oxo-6-deoxy-D-glucose. dTDP-glucose <=> dTDP-4-oxo-6-deoxy-D-glucose + H2O (R06513, EC 4.2.1.46). Catalysed by dTDP-glucose 4,6-dehydratase: rfbB (AL523_10685).
3) dTDP-4-oxo-6-deoxy-D-glucose <=> dTDP-4-dehydro-beta-L-rhamnose (R06514, EC 5.1.3.13). Catalysed by dTDP-4-dehydrorhamnose 3,5-epimerase: rfbC (AL523_10680).
4) dTDP-4-dehydro-beta-L-rhamnose <=> dTDP-L-rhamnose. dTDP-L-rhamnose + NADP+ <=> dTDP-4-dehydro-beta-L-rhamnose + NADPH + H+ (R02777, EC 1.1.1.133). Catalysed by dTDP-4-dehydrorhamnose reductase: rfbD (AL523_10690).

Reaction sequence 25 (genes listed for only part of it)
1) D-Glucose 1-phosphate <=> UDP-glucose. UTP + D-Glucose 1-phosphate <=> Diphosphate + UDP-glucose (R00289, EC 2.7.7.9). Catalysed by UTP--glucose-1-phosphate uridylyltransferase: galU (AL523_15130).
2) UDP-glucose <=> Amylose. Reaction R00292. No gene is listed for this step.
3) From the substrate of step 1: D-Glucose 1-phosphate <=> ADP-glucose. ATP + D-Glucose 1-phosphate <=> Diphosphate + ADP-glucose (R00948, EC 2.7.7.27). Catalysed by glucose-1-phosphate adenylyltransferase: glgC (AL523_11050), glgD (AL523_11055).
4) ADP-glucose <=> Amylose. ADP-glucose + Amylose <=> ADP + Amylose (R02421, EC 2.4.1.21). Catalysed by starch synthase: AL523_11060.
5) Amylose <=> Starch (R02110, EC 2.4.1.18). Catalysed by 1,4-alpha-glucan branching enzyme: AL523_11045.

Reaction sequence 26
1) UDP-N-acetyl-alpha-D-glucosamine <=> UDP-2-acetamido-2,6-dideoxy-beta-L-arabino-hexos-4-ulose. UDP-N-acetyl-alpha-D-glucosamine <=> UDP-2-acetamido-2,6-dideoxy-beta-L-arabino-hexos-4-ulose + H2O (R09697, EC 4.2.1.115). Catalysed by UDP-N-acetylglucosamine 4,6-dehydratase: AL523_16085.
2) UDP-2-acetamido-2,6-dideoxy-beta-L-arabino-hexos-4-ulose <=> UDP-2-acetamido-2,6-dideoxy-beta-L-lyxo-4-hexulose (R12553, EC 1.1.1.367). Catalysed by UDP-2-acetamido-2,6-beta-L-arabino-hexul-4-ose reductase: AL523_16080.
3) UDP-2-acetamido-2,6-dideoxy-beta-L-lyxo-4-hexulose <=> UDP-2-acetamido-2,6-dideoxy-beta-L-talose. UDP-2-acetamido-2,6-dideoxy-beta-L-lyxo-4-hexulose + NADPH + H+ <=> UDP-2-acetamido-2,6-dideoxy-beta-L-talose + NADP+ (R12552, EC 1.1.1.367). Catalysed by UDP-2-acetamido-2,6-beta-L-arabino-hexul-4-ose reductase: AL523_16080.
4) UDP-2-acetamido-2,6-dideoxy-beta-L-talose <=> UDP-N-acetyl-beta-L-fucosamine (R10676, EC 5.1.3.28). Catalysed by UDP-N-acetyl-L-fucosamine synthase: AL523_16075.

Reaction sequence 27
1) Dimethylallyl diphosphate + Isopentenyl diphosphate <=> Geranyl diphosphate. Dimethylallyl diphosphate + Isopentenyl diphosphate <=> Diphosphate + Geranyl diphosphate (R01658, EC 2.5.1.1). Catalysed by geranylgeranyl diphosphate synthase, type II: AL523_15220.
2) Geranyl diphosphate + Isopentenyl diphosphate <=> trans,trans-Farnesyl diphosphate. Geranyl diphosphate + Isopentenyl diphosphate <=> Diphosphate + trans,trans-Farnesyl diphosphate (R02003, EC 2.5.1.10). Catalysed by geranylgeranyl diphosphate synthase, type II: AL523_15220.
3) trans,trans-Farnesyl diphosphate + Isopentenyl diphosphate <=> Geranylgeranyl diphosphate. trans,trans-Farnesyl diphosphate + Isopentenyl diphosphate <=> Diphosphate + Geranylgeranyl diphosphate (R02061, EC 2.5.1.29). Catalysed by geranylgeranyl diphosphate synthase, type II: AL523_15220.

Reaction sequence 28
1) L-Glutamate <=> L-Glutamyl 5-phosphate. ATP + L-Glutamate <=> ADP + L-Glutamyl 5-phosphate (R00239, EC 2.7.2.11). Catalysed by glutamate 5-kinase: proB (AL523_05140).
2) L-Glutamyl 5-phosphate <=> L-Glutamate 5-semialdehyde. L-Glutamate 5-semialdehyde + Orthophosphate + NADP+ <=> L-Glutamyl 5-phosphate + NADPH + H+ (R03313, EC 1.2.1.41). Catalysed by glutamate-5-semialdehyde dehydrogenase: AL523_05135.
3) L-Glutamate 5-semialdehyde <=> (S)-1-Pyrroline-5-carboxylate. L-Glutamate 5-semialdehyde <=> (S)-1-Pyrroline-5-carboxylate + H2O (R03314). Non-enzymatic.
4) (S)-1-Pyrroline-5-carboxylate <=> L-Proline. L-Proline + NADP+ <=> (S)-1-Pyrroline-5-carboxylate + NADPH + H+ (R01251, EC 1.5.1.2). Catalysed by pyrroline-5-carboxylate reductase: AL523_07330.

Reaction sequence 29
1) Carbamoyl phosphate + L-Ornithine <=> L-Citrulline. Carbamoyl phosphate + L-Ornithine <=> Orthophosphate + L-Citrulline (R01398, EC 2.1.3.3). Catalysed by ornithine carbamoyltransferase: argF (AL523_03630), argF (AL523_10445).
2) L-Citrulline + L-Aspartate <=> N-(L-Arginino)succinate. ATP + L-Citrulline + L-Aspartate <=> AMP + Diphosphate + N-(L-Arginino)succinate (R01954, EC 6.3.4.5). Catalysed by argininosuccinate synthase: AL523_04505.
3) N-(L-Arginino)succinate <=> L-Arginine + Fumarate. N-(L-Arginino)succinate <=> Fumarate + L-Arginine (R01086, EC 4.3.2.1). Catalysed by argininosuccinate lyase: argH (AL523_04510).

Reaction sequence 30
1) L-Serine <=> O-Acetyl-L-serine. L-Serine + Acetyl-CoA <=> O-Acetyl-L-serine + CoA (R00586, EC 2.3.1.30). Catalysed by serine O-acetyltransferase: cysE (AL523_05165).
2) O-Acetyl-L-serine + Hydrogen sulfide <=> L-Cysteine. O-Acetyl-L-serine + Hydrogen sulfide <=> L-Cysteine + Acetate (R00897, EC 2.5.1.47). Catalysed by cysteine synthase: cysK (AL523_13295), AL523_14455.

Reaction sequence 31
1) Acetyl-CoA <=> Acetyl phosphate. Acetyl-CoA + Orthophosphate <=> CoA + Acetyl phosphate (R00230, EC 2.3.1.8). Catalysed by phosphate acetyltransferase: pta (AL523_01030).
2) Acetyl phosphate <=> Acetate. ATP + Acetate <=> ADP + Acetyl phosphate (R00315, EC 2.7.2.1). Catalysed by acetate kinase: AL523_03175.

Reaction sequence 32
1) UDP-N-acetyl-alpha-D-glucosamine <=> UDP-N-acetyl-D-mannosamine (R00420, EC 5.1.3.14). Catalysed by UDP-N-acetylglucosamine 2-epimerase (non-hydrolysing): AL523_07995, AL523_11950.
2) UDP-N-acetyl-D-mannosamine <=> UDP-N-acetyl-D-mannosaminouronate. UDP-N-acetyl-D-mannosamine + 2 NAD+ + H2O <=> UDP-N-acetyl-D-mannosaminouronate + 2 NADH + 2 H+ (R03317, EC 1.1.1.336). Catalysed by UDP-N-acetyl-D-mannosaminuronic acid dehydrogenase: AL523_07955.

Reaction sequence 33 (genes listed for only part of it)
1) beta-D-Glucose 6-phosphate <=> D-Glucono-1,5-lactone 6-phosphate. Reaction R02736 (AL523_09485), as in step 1 of reaction sequence 15. Alternatively: Reaction R10907 (AL523_09485), as in step 1 of reaction sequence 15.
2) D-Glucono-1,5-lactone 6-phosphate <=> 6-Phospho-D-gluconate. Reaction R02035 (AL523_02490), as in step 2 of reaction sequence 15.
3) 6-Phospho-D-gluconate <=> D-Ribulose 5-phosphate. Reaction R01528 (gnd, AL523_09935), as in step 3 of reaction sequence 15. Alternatively: Reaction R10221 (gnd, AL523_09935), as in step 3 of reaction sequence 15.
4) D-Ribulose 5-phosphate <=> D-Xylulose 5-phosphate (R01529, EC 5.1.3.1). Catalysed by ribulose-phosphate 3-epimerase: AL523_04840, AL523_06075.
5) From the product of step 3: D-Ribulose 5-phosphate <=> D-Ribose 5-phosphate. D-Ribose 5-phosphate <=> D-Ribulose 5-phosphate (R01056, EC 5.3.1.6). Catalysed by ribose 5-phosphate isomerase A: AL523_06350; ribose 5-phosphate isomerase B: rpiB (AL523_06080).
6) D-Ribose 5-phosphate + D-Xylulose 5-phosphate <=> Sedoheptulose 7-phosphate + D-Glyceraldehyde 3-phosphate. Sedoheptulose 7-phosphate + D-Glyceraldehyde 3-phosphate <=> D-Ribose 5-phosphate + D-Xylulose 5-phosphate (R01641, EC 2.2.1.1). Catalysed by transketolase: tkt (AL523_00085), AL523_05345, AL523_05350, AL523_07810, AL523_07815, tkt (AL523_13285).
7) Sedoheptulose 7-phosphate + D-Glyceraldehyde 3-phosphate <=> D-Erythrose 4-phosphate + D-Fructose 6-phosphate. Reaction R08575. No gene is listed for this step.
8) D-Erythrose 4-phosphate + D-Xylulose 5-phosphate <=> D-Fructose 6-phosphate + D-Glyceraldehyde 3-phosphate. D-Fructose 6-phosphate + D-Glyceraldehyde 3-phosphate <=> D-Erythrose 4-phosphate + D-Xylulose 5-phosphate (R01067, EC 2.2.1.1). Catalysed by transketolase: tkt, AL523_05345, AL523_05350, AL523_07810, AL523_07815.
9) D-Fructose 6-phosphate <=> alpha-D-Glucose 6-phosphate. Reaction R13199 (AL523_09835), as in step 2 of reaction sequence 5.
10) alpha-D-Glucose 6-phosphate <=> beta-D-Glucose 6-phosphate (R02739, EC 5.3.1.9). Catalysed by glucose-6-phosphate isomerase: AL523_09835.

Reaction sequence 34 (genes listed for only part of it)
1) L-Aspartate <=> 4-Phospho-L-aspartate. Reaction R00480 (AL523_08370), as in step 1 of reaction sequence 12.
2) 4-Phospho-L-aspartate <=> L-Aspartate 4-semialdehyde. Reaction R02291 (AL523_01970), as in step 2 of reaction sequence 12.
3) L-Aspartate 4-semialdehyde <=> (2S,4S)-4-Hydroxy-2,3,4,5-tetrahydrodipicolinate. L-Aspartate 4-semialdehyde + Pyruvate <=> (2S,4S)-4-Hydroxy-2,3,4,5-tetrahydrodipicolinate + H2O (R10147, EC 4.3.3.7). Catalysed by 4-hydroxy-tetrahydrodipicolinate synthase: AL523_01675, dapA (AL523_08655), AL523_15500.
4) (2S,4S)-4-Hydroxy-2,3,4,5-tetrahydrodipicolinate <=> 2,3,4,5-Tetrahydrodipicolinate. 2,3,4,5-Tetrahydrodipicolinate + NAD+ + H2O <=> (2S,4S)-4-Hydroxy-2,3,4,5-tetrahydrodipicolinate + NADH + H+ (R04198, EC 1.17.1.8). Catalysed by 4-hydroxy-tetrahydrodipicolinate reductase: AL523_01680. Alternatively: 2,3,4,5-Tetrahydrodipicolinate + NADP+ + H2O <=> (2S,4S)-4-Hydroxy-2,3,4,5-tetrahydrodipicolinate + NADPH + H+ (R04199, EC 1.17.1.8). Catalysed by 4-hydroxy-tetrahydrodipicolinate reductase: AL523_01680.
5) 2,3,4,5-Tetrahydrodipicolinate <=> N-Succinyl-2-L-amino-6-oxoheptanedioate. Succinyl-CoA + 2,3,4,5-Tetrahydrodipicolinate + H2O <=> CoA + N-Succinyl-2-L-amino-6-oxoheptanedioate (R04365, EC 2.3.1.117). Catalysed by 2,3,4,5-tetrahydropyridine-2,6-dicarboxylate N-succinyltransferase: dapD (AL523_01685).
6) N-Succinyl-2-L-amino-6-oxoheptanedioate <=> N-Succinyl-LL-2,6-diaminoheptanedioate. N-Succinyl-LL-2,6-diaminoheptanedioate + 2-Oxoglutarate <=> N-Succinyl-2-L-amino-6-oxoheptanedioate + L-Glutamate (R04475, EC 2.6.1.17). Catalysed by acetylornithine/N-succinyldiaminopimelate aminotransferase: AL523_07080.
7) N-Succinyl-LL-2,6-diaminoheptanedioate <=> LL-2,6-Diaminoheptanedioate. Reaction R02734. No gene is listed for this step.
8) LL-2,6-Diaminoheptanedioate <=> meso-2,6-Diaminoheptanedioate (R02735, EC 5.1.1.7). Catalysed by diaminopimelate epimerase: AL523_01660.
9) meso-2,6-Diaminoheptanedioate <=> L-Lysine. meso-2,6-Diaminoheptanedioate <=> L-Lysine + CO2 (R00451, EC 4.1.1.20). Catalysed by diaminopimelate decarboxylase: lysA (AL523_01665).

Reaction sequence 35 (genes listed for only part of it)
1) L-Aspartate <=> 4-Phospho-L-aspartate. Reaction R00480 (AL523_08370), as in step 1 of reaction sequence 12.
2) 4-Phospho-L-aspartate <=> L-Aspartate 4-semialdehyde. Reaction R02291 (AL523_01970), as in step 2 of reaction sequence 12.
3) L-Aspartate 4-semialdehyde <=> L-Homoserine. Reaction R01773 (AL523_14940), as in step 3 of reaction sequence 12. Alternatively: Reaction R01775 (AL523_14940), as in step 3 of reaction sequence 12.
4) L-Homoserine <=> O-Succinyl-L-homoserine. Succinyl-CoA + L-Homoserine <=> CoA + O-Succinyl-L-homoserine (R01777, EC 2.3.1.46). Catalysed by homoserine O-succinyltransferase/O-acetyltransferase: AL523_16480.
5) O-Succinyl-L-homoserine <=> L-Cystathionine. O-Succinyl-L-homoserine + L-Cysteine <=> L-Cystathionine + Succinate (R03260, EC 2.5.1.48). Catalysed by cystathionine gamma-synthase: AL523_16470.
6) From the product of step 3: L-Homoserine <=> O-Phospho-L-homoserine. Reaction R01771 (AL523_14930), as in step 4 of reaction sequence 12.
7) O-Phospho-L-homoserine <=> L-Cystathionine. Reaction R13363. No gene is listed for this step.
8) L-Cystathionine <=> L-Homocysteine. L-Cystathionine + H2O <=> L-Homocysteine + Ammonia + Pyruvate (R01286, EC 4.4.1.13). Catalysed by cysteine-S-conjugate beta-lyase: AL523_14450; cysteine-S-conjugate beta-lyase: AL523_08240, AL523_12720, AL523_16475.
9) L-Homocysteine <=> L-Methionine. Reaction R00946 or R04405. No gene is listed for this step.

Reaction sequence 36 (genes listed for only part of it)
1) Malonyl-[acyl-carrier protein] <=> Malonyl-[acp] methyl ester. Reaction R09543. No gene is listed for this step.
2) Malonyl-[acp] methyl ester <=> 3-Ketoglutaryl-[acp] methyl ester. Malonyl-[acp] methyl ester + Malonyl-[acyl-carrier protein] <=> 3-Ketoglutaryl-[acp] methyl ester + CO2 + Acyl-carrier protein (R10115, EC 2.3.1.179). Catalysed by 3-oxoacyl-[acyl-carrier-protein] synthase II: fabF.
3) 3-Ketoglutaryl-[acp] methyl ester <=> 3-Hydroxyglutaryl-[acp] methyl ester. 3-Ketoglutaryl-[acp] methyl ester + NADPH + H+ <=> 3-Hydroxyglutaryl-[acp] methyl ester + NADP+ (R10116, EC 1.1.1.100). Catalysed by 3-oxoacyl-[acyl-carrier protein] reductase: AL523_06685, fabG.
4) 3-Hydroxyglutaryl-[acp] methyl ester <=> Enoylglutaryl-[acp] methyl ester. 3-Hydroxyglutaryl-[acp] methyl ester <=> Enoylglutaryl-[acp] methyl ester + H2O (R10117, EC 4.2.1.59). Catalysed by 3-hydroxyacyl-[acyl-carrier-protein] dehydratase: fabZ.
5) Enoylglutaryl-[acp] methyl ester <=> Glutaryl-[acp] methyl ester. Enoylglutaryl-[acp] methyl ester + NADPH + H+ <=> Glutaryl-[acp] methyl ester + NADP+ (R10118, EC 1.3.1.10). Catalysed by enoyl-[acyl-carrier protein] reductase I: AL523_12885.
6) Glutaryl-[acp] methyl ester <=> 3-Ketopimeloyl-[acp] methyl ester. Glutaryl-[acp] methyl ester + Malonyl-[acyl-carrier protein] <=> 3-Ketopimeloyl-[acp] methyl ester + CO2 + Acyl-carrier protein (R10119, EC 2.3.1.179). Catalysed by 3-oxoacyl-[acyl-carrier-protein] synthase II: fabF.
7) 3-Ketopimeloyl-[acp] methyl ester <=> 3-Hydroxypimeloyl-[acp] methyl ester. 3-Ketopimeloyl-[acp] methyl ester + NADPH + H+ <=> 3-Hydroxypimeloyl-[acp] methyl ester + NADP+ (R10120, EC 1.1.1.100). Catalysed by 3-oxoacyl-[acyl-carrier protein] reductase: AL523_06685, fabG.
8) 3-Hydroxypimeloyl-[acp] methyl ester <=> Enoylpimeloyl-[acp] methyl ester. 3-Hydroxypimeloyl-[acp] methyl ester <=> Enoylpimeloyl-[acp] methyl ester + H2O (R10121, EC 4.2.1.59). Catalysed by 3-hydroxyacyl-[acyl-carrier-protein] dehydratase: fabZ.
9) Enoylpimeloyl-[acp] methyl ester <=> Pimeloyl-[acyl-carrier protein] methyl ester. Enoylpimeloyl-[acp] methyl ester + NADPH + H+ <=> Pimeloyl-[acyl-carrier protein] methyl ester + NADP+ (R10122, EC 1.3.1.10). Catalysed by enoyl-[acyl-carrier protein] reductase I: AL523_12885.
10) Pimeloyl-[acyl-carrier protein] methyl ester <=> Pimeloyl-[acyl-carrier protein]. Reaction R09725. No gene is listed for this step.

Reaction sequence 37
1) L-Glutamine <=> Carbamoyl phosphate. 2 ATP + L-Glutamine + HCO3- + H2O <=> 2 ADP + Orthophosphate + L-Glutamate + Carbamoyl phosphate (R00575, EC 6.3.5.5). Catalysed by carbamoyl-phosphate synthase large subunit: AL523_13525; carbamoyl-phosphate synthase small subunit: AL523_13520.
2) Carbamoyl phosphate <=> N-Carbamoyl-L-aspartate. Carbamoyl phosphate + L-Aspartate <=> Orthophosphate + N-Carbamoyl-L-aspartate (R01397, EC 2.1.3.2). Catalysed by aspartate carbamoyltransferase catalytic subunit: AL523_13510.
3) N-Carbamoyl-L-aspartate <=> (S)-Dihydroorotate. (S)-Dihydroorotate + H2O <=> N-Carbamoyl-L-aspartate (R01993, EC 3.5.2.3). Catalysed by dihydroorotase: AL523_13515, AL523_15555.
4) (S)-Dihydroorotate <=> Orotate. (S)-Dihydroorotate + Fumarate <=> Orotate + Succinate (R01867, EC 1.3.98.1). Catalysed by dihydroorotate dehydrogenase (fumarate): AL523_12545. Alternatively: (S)-Dihydroorotate + NAD+ <=> Orotate + H+ + NADH (R01869, EC 1.3.1.14). Catalysed by dihydroorotate dehydrogenase electron transfer subunit: AL523_13530; dihydroorotate dehydrogenase (NAD+) catalytic subunit: AL523_13535.
5) Orotate + 5-Phospho-alpha-D-ribose 1-diphosphate <=> Orotidine 5'-phosphate. Orotidine 5'-phosphate + Diphosphate <=> Orotate + 5-Phospho-alpha-D-ribose 1-diphosphate (R01870, EC 2.4.2.10). Catalysed by orotate phosphoribosyltransferase: AL523_13545.
6) Orotidine 5'-phosphate <=> UMP. Orotidine 5'-phosphate <=> UMP + CO2 (R00965, EC 4.1.1.23). Catalysed by orotidine-5'-phosphate decarboxylase: AL523_13540.

Reaction sequence 38 (genes listed for only part of it)
1) Phosphoenolpyruvate + D-Erythrose 4-phosphate <=> 2-Dehydro-3-deoxy-D-arabino-heptonate 7-phosphate. Phosphoenolpyruvate + D-Erythrose 4-phosphate + H2O <=> 2-Dehydro-3-deoxy-D-arabino-heptonate 7-phosphate + Orthophosphate (R01826, EC 2.5.1.54). Catalysed by 3-deoxy-7-phosphoheptulonate synthase: aroF (AL523_13600).
2) 2-Dehydro-3-deoxy-D-arabino-heptonate 7-phosphate <=> 3-Dehydroquinate. 2-Dehydro-3-deoxy-D-arabino-heptonate 7-phosphate <=> 3-Dehydroquinate + Orthophosphate (R03083, EC 4.2.3.4). Catalysed by 3-dehydroquinate synthase: aroB (AL523_13605).
3) 3-Dehydroquinate <=> 3-Dehydroshikimate. 3-Dehydroquinate <=> 3-Dehydroshikimate + H2O (R03084, EC 4.2.1.10). Catalysed by 3-dehydroquinate dehydratase I: aroD (AL523_09810).
4) 3-Dehydroshikimate <=> Shikimate. Reaction R02413. No gene is listed for this step.
5) Shikimate <=> Shikimate 3-phosphate. ATP + Shikimate <=> ADP + Shikimate 3-phosphate (R02412, EC 2.7.1.71). Catalysed by shikimate kinase: AL523_13625.
6) Shikimate 3-phosphate <=> 5-O-(1-Carboxyvinyl)-3-phosphoshikimate. Phosphoenolpyruvate + Shikimate 3-phosphate <=> Orthophosphate + 5-O-(1-Carboxyvinyl)-3-phosphoshikimate (R03460, EC 2.5.1.19). Catalysed by 3-phosphoshikimate 1-carboxyvinyltransferase: aroA (AL523_13620).
7) 5-O-(1-Carboxyvinyl)-3-phosphoshikimate <=> Chorismate. 5-O-(1-Carboxyvinyl)-3-phosphoshikimate <=> Chorismate + Orthophosphate (R01714, EC 4.2.3.5). Catalysed by chorismate synthase: AL523_13610.

Reaction sequence 39 (genes listed for only part of it)
1) Acetyl-CoA <=> Acetoacetyl-CoA. Reaction R00238. No gene is listed for this step.
2) Acetoacetyl-CoA + Acetyl-CoA <=> (S)-3-Hydroxy-3-methylglutaryl-CoA. (S)-3-Hydroxy-3-methylglutaryl-CoA + CoA <=> Acetyl-CoA + H2O + Acetoacetyl-CoA (R01978, EC 2.3.3.10). Catalysed by hydroxymethylglutaryl-CoA synthase: AL523_10105.
3) (S)-3-Hydroxy-3-methylglutaryl-CoA <=> (R)-Mevalonate. Reaction R02082. No gene is listed for this step.
4) (R)-Mevalonate <=> (R)-5-Phosphomevalonate. ATP + (R)-Mevalonate <=> ADP + (R)-5-Phosphomevalonate (R02245, EC 2.7.1.36). Catalysed by mevalonate kinase: mvk (AL523_02345).
5) (R)-5-Phosphomevalonate <=> (R)-5-Diphosphomevalonate. ATP + (R)-5-Phosphomevalonate <=> ADP + (R)-5-Diphosphomevalonate (R03245, EC 2.7.4.2). Catalysed by phosphomevalonate kinase: AL523_02355.
6) (R)-5-Diphosphomevalonate <=> Isopentenyl diphosphate. ATP + (R)-5-Diphosphomevalonate <=> ADP + Orthophosphate + Isopentenyl diphosphate + CO2 (R01121, EC 4.1.1.33). Catalysed by diphosphomevalonate decarboxylase: mvaD (AL523_02350).
7) Isopentenyl diphosphate <=> Dimethylallyl diphosphate (R01123, EC 5.3.3.2). Catalysed by isopentenyl-diphosphate Delta-isomerase: AL523_02360.

Reaction sequence 40 (genes listed for only part of it)
1) IMP <=> Xanthosine 5'-phosphate. IMP + NAD+ + H2O <=> Xanthosine 5'-phosphate + NADH + H+ (R01130, EC 1.1.1.205). Catalysed by IMP dehydrogenase: AL523_04940.
2) Xanthosine 5'-phosphate <=> GMP. ATP + Xanthosine 5'-phosphate + Ammonia <=> AMP + Diphosphate + GMP (R01230, EC 6.3.5.2). Catalysed by GMP synthase (glutamine-hydrolysing): AL523_06260. Alternatively: ATP + Xanthosine 5'-phosphate + L-Glutamine + H2O <=> AMP + Diphosphate + GMP + L-Glutamate (R01231, EC 6.3.5.2). Catalysed by GMP synthase (glutamine-hydrolysing): AL523_06260.
3) GMP <=> GDP. ATP + GMP <=> ADP + GDP (R00332, EC 2.7.4.8). Catalysed by guanylate kinase: AL523_04675.
4) GDP <=> GTP. Reaction R00330. No gene is listed for this step.

Reaction sequence 41 (genes listed for only part of it)
1) ADP <=> dADP. dADP + Thioredoxin disulfide + H2O <=> Thioredoxin + ADP (R02017, EC 1.17.4.1). Catalysed by ribonucleoside-diphosphate reductase alpha chain: AL523_08615, AL523_08950; ribonucleoside-diphosphate reductase beta chain: AL523_08610.
2) dADP <=> dATP. Reaction R01137. No gene is listed for this step.
3) New starting compound: GDP <=> dGDP. dGDP + Thioredoxin disulfide + H2O <=> GDP + Thioredoxin (R02019, EC 1.17.4.1). Catalysed by ribonucleoside-diphosphate reductase alpha chain: AL523_08615, AL523_08950; ribonucleoside-diphosphate reductase beta chain: AL523_08610.
4) dGDP <=> dGTP. Reaction R01857. No gene is listed for this step.
5) New starting compound: CDP <=> dCDP. dCDP + Thioredoxin disulfide + H2O <=> Thioredoxin + CDP (R02024, EC 1.17.4.1). Catalysed by ribonucleoside-diphosphate reductase alpha chain: AL523_08615, AL523_08950; ribonucleoside-diphosphate reductase beta chain: AL523_08610.
6) dCDP <=> dCTP. Reaction R02326. No gene is listed for this step.
7) New starting compound: UDP <=> dUDP. dUDP + Thioredoxin disulfide + H2O <=> Thioredoxin + UDP (R02018, EC 1.17.4.1). Catalysed by ribonucleoside-diphosphate reductase alpha chain: AL523_08615, AL523_08950; ribonucleoside-diphosphate reductase beta chain: AL523_08610.
8) dUDP <=> dUTP. Reaction R02331. No gene is listed for this step.

Reaction sequence 42
1) L-Methionine <=> S-Adenosyl-L-methionine. Orthophosphate + Diphosphate + S-Adenosyl-L-methionine <=> ATP + L-Methionine + H2O (R00177, EC 2.5.1.6). Catalysed by S-adenosylmethionine synthetase: AL523_03355.
2) S-Adenosyl-L-methionine <=> S-Adenosyl-L-homocysteine (R10404, EC 2.1.1.-). Catalysed by putative AdoMet-dependent methyltransferase: AL523_14445.
3) S-Adenosyl-L-homocysteine <=> S-Ribosyl-L-homocysteine. S-Adenosyl-L-homocysteine + H2O <=> S-Ribosyl-L-homocysteine + Adenine (R00194, EC 3.2.2.9). Catalysed by adenosylhomocysteine nucleosidase: AL523_02980.
4) S-Ribosyl-L-homocysteine <=> L-Homocysteine. S-Ribosyl-L-homocysteine <=> (S)-4,5-Dihydroxypentane-2,3-dione + L-Homocysteine (R01291, EC 4.4.1.21). Catalysed by S-ribosylhomocysteine lyase: AL523_14440.

The pathway described above: Metabolic pathways - Enterococcus gallinarum
KEGG pathway ega01100
